Reactions with no subsystem in Bacillus thuringiensis (part 1 of 2)
Subsystem of 1428.0 (lanl/friendlyNets), a genome-scale metabolic model of Bacillus thuringiensis. It holds 331 reactions and 293 genes.

reaction | equation | compartment | EC | gene rule | PMID
rxn10298_c0: palmitoyl-lipoteichoic acid synthesis (n=24), linked, glucose substituted | 24 UDP-glucose + Palmitoyllipoteichoic acid (n=24), linked, unsubstituted ⇌ 24 UDP + Palmitoyllipoteichoic acid (n=24), linked, glucose substituted | cytosol | 2.4.1.52 | WP_001221222.1 | -
rxn05250_c0: FACOAL160(ISO) | fa6 + ATP + CoA → AMP + fa6coa + PPi | cytosol | 6.2.1.3 | WP_000980195.1 or WP_001055197.1 or WP_000416319.1 or WP_000429540.1 or WP_000513183.1 or WP_000262983.1 or WP_000281974.1 | -
rxn02632_c0: (S,S)-Butane-2,3-diol:NAD+ oxidoreductase | (S,S)-2,3-Butanediol + NAD ⇌ (S)-Acetoin + NADH + H+ | cytosol | - | WP_000645827.1 | -
rxn13783_c0: DNA replication | → DNA replication | cytosol | - | (WP_001286957.1 and WP_000428018.1 and (WP_000284404.1 or WP_000981963.1 or WP_000982011.1) and (WP_232296706.1 or WP_000178916.1 or WP_000673722.1) and WP_000400117.1 and WP_000375173.1 and WP_000435979.1 and (WP_001043904.1 or WP_001043921.1 or WP_001043860.1 or WP_001043905.1 or WP_001043041.1) and WP_000666721.1 and WP_001279923.1 and WP_001282868.1 and WP_001199753.1 and (WP_000394477.1 or WP_001212884.1) and WP_000478964.1 and WP_000978578.1 and WP_130055089.1) or WP_000528221.1 or WP_000059996.1 | -
bio1: biomass | 0.00309563 glycerol teichoic acid (n=45), linked, unsubstituted + 0.0251172 Phosphatidylglycerol dioctadecanoyl + 0.0251172 Stearoylcardiolipin (B. subtilis) + 0.00309563 glycerol teichoic acid (n=45), linked, D-ala substituted + 0.00309563 tcam + 0.00719528 Cl- + 0.00309563 glycerol teichoic acid (n=45), linked, glucose substituted + 0.0116907 dGTP + 0.00719528 S-Adenosyl-L-methionine + 0.409331 Glycine + 0.176189 L-Phenylalanine + RNA transcription + Protein biosynthesis + 0.00719528 Siroheme + 0.161028 L-Proline + 0.00719528 Calomide + 0.00719528 Mn2+ + 0.00719528 Tetrahydrofolate + 0.00719528 FAD + 0.0544956 L-Tryptophan + 0.0151845 TTP + 0.0424026 GTP + 0.11104 L-Tyrosine + 0.186842 L-Threonine + 0.00309563 Stearoyllipoteichoic acid (n=24), linked, unsubstituted + 0.267561 L-Alanine + 0.00719528 Sulfate + 0.0261242 CTP + 0.00309563 Stearoyllipoteichoic acid (n=24), linked, glucose substituted + 0.261005 L-Glutamine + 0.0251172 phosphatidylethanolamine dioctadecanoyl + 41.2914 ATP + 0.00719528 NADP + 0.056954 L-Cysteine + 0.00719528 Fe2+ + 0.00719528 BIOT + 0.193398 L-Arginine + 0.00719528 Heme + 0.00719528 Putrescine + 0.34746 L-Leucine + 0.00719528 UDP-N-acetylglucosamine + 0.00719528 CoA + 0.00719528 ACP + 0.00719528 Spermidine + 0.00309563 Stearoyllipoteichoic acid (n=24), linked, N-acetyl-D-glucosamine + 0.148326 L-Aspartate + 0.00719528 TPP + 0.00719528 Mg + 0.00309563 Bactoprenyl diphosphate + 0.00719528 NAD + DNA replication + 0.261005 L-Glutamate + 0.00309563 Peptidoglycan polymer (n subunits) + 0.0151845 dATP + 0.00719528 FMN + 0.00719528 Ca2+ + 0.00719528 K+ + 0.216753 L-Serine + 0.00719528 GSH + 0.00719528 Zn2+ + 0.00719528 Menaquinone 8 + 0.307716 L-Valine + 0.148326 L-Asparagine + 41.257 H+ + 0.00309563 Stearoyllipoteichoic acid (n=24), linked, D-alanine substituted + 0.0819482 L-Histidine + 0.113498 L-Methionine + 0.0116907 dCTP + 0.00719528 Riboflavin + 0.270429 L-Isoleucine + 0.0282247 UTP + 0.00719528 5-Methyltetrahydrofolate + 0.00719528 fe3 + 0.323695 L-Lysine + 0.00719528 10-Formyltetrahydrofolate + 0.00719528 Ubiquinone-8 + 0.00719528 Co2+ + 0.00719528 Cu2+ + 0.00719528 Pyridoxal phosphate + 0.00719528 2-Demethylmenaquinone 8 → 0.00719528 Dimethylbenzimidazole + Biomass + 0.00719528 Cobinamide + 41.2498 Phosphate + 0.00719528 apo-ACP + 41.257 ADP + 0.0123825 Peptidoglycan polymer (n-1 subunits) + 45.354 H2O + 0.184897 PPi | cytosol | - | - | -
rxn10199_c0: Peptidoglycan subunit synthesis | Peptidoglycan polymer (n-1 subunits) + Undecaprenyl-diphospho-N-acetylmuramoyl--N-acetylglucosamine-L-ala-D-glu-meso-2-6-diaminopimeloyl-D-ala-D-ala ⇌ Bactoprenyl diphosphate + Peptidoglycan polymer (n subunits) | cytosol | - | WP_253265868.1 or WP_000372952.1 or WP_000756275.1 or WP_253265867.1 or WP_043333214.1 or WP_001293952.1 | -
rxn10195_c0: Teichoic acid (glucose substituted) export | Prenol-45n teichoic acid-glucose substituted + Peptidoglycan polymer (n-1 subunits) → H+ + Undecaprenylphosphate + glycerol teichoic acid (n=45), linked, glucose substituted | cytosol | 3.6.3.40 | - | -
rxn10194_c0: Teichoic acid (unsubstituted) export | Prenol-45n teichoic acid + Peptidoglycan polymer (n-1 subunits) → H+ + Undecaprenylphosphate + glycerol teichoic acid (n=45), linked, unsubstituted | cytosol | 3.6.3.40 | - | -
rxn10196_c0: Teichoic acid (D-alanine substituted) export | Prenol-45n teichoic acid-alanine substituted + Peptidoglycan polymer (n-1 subunits) → H+ + Undecaprenylphosphate + glycerol teichoic acid (n=45), linked, D-ala substituted | cytosol | 3.6.3.40 | - | -
rxn12637_c0: aminopeptidase | gly-asp-L + H2O ⇌ L-Aspartate + Glycine | cytosol | 3.4.13.18 | WP_000628412.1 or WP_000582539.1 or WP_002083543.1 or WP_000172798.1 or WP_000411021.1 or WP_000487966.1 | -
rxn12846_c0: Gly-Phe aminopeptidase | Gly-Phe + H2O ⇌ L-Phenylalanine + Glycine | cytosol | 3.4.11.2 | WP_000628412.1 or WP_000582539.1 or WP_002083543.1 or WP_000172798.1 or WP_000411021.1 or WP_000487966.1 | -
rxn12641_c0: aminopeptidase | H2O + L-alanylglycine ⇌ Glycine + L-Alanine | cytosol | 3.4.13.18 | WP_000628412.1 or WP_000582539.1 or WP_002083543.1 or WP_000172798.1 or WP_000411021.1 or WP_000487966.1 | -
rxn12847_c0: Gly-Try aminopeptidase | Gly-Tyr + H2O ⇌ L-Tyrosine + Glycine | cytosol | 3.4.11.2 | WP_000628412.1 or WP_000582539.1 or WP_002083543.1 or WP_000172798.1 or WP_000411021.1 or WP_000487966.1 | -
rxn12646_c0: aminopeptidase | Gly-Gln + H2O ⇌ Glycine + L-Glutamine | cytosol | 3.4.13.18 | WP_000628412.1 or WP_000582539.1 or WP_002083543.1 or WP_000172798.1 or WP_000411021.1 or WP_000487966.1 | -
rxn12844_c0: Gly-Cys aminopeptidase | Gly-Cys + H2O ⇌ Glycine + L-Cysteine | cytosol | 3.4.11.2 | WP_000628412.1 or WP_000582539.1 or WP_002083543.1 or WP_000172798.1 or WP_000411021.1 or WP_000487966.1 | -
rxn12634_c0: methionyl aminopeptidase | gly-glu-L + H2O ⇌ L-Glutamate + Glycine | cytosol | - | WP_000628412.1 or WP_000582539.1 or WP_002083543.1 or WP_000172798.1 or WP_000411021.1 or WP_000487966.1 | -
rxn01210_c0: 10-Formyltetrahydrofolate:L-glutamate ligase (ADP-forming) | 10-Formyltetrahydrofolate + ATP + L-Glutamate → 10-Formyl-THF-L-glutamate + ADP + Phosphate + H+ | cytosol | 6.3.2.12, 6.3.2.17 | WP_000582072.1 and WP_000582072.1 | -
rxn12640_c0: methionyl aminopeptidase | H2O + ala-L-glu-L ⇌ L-Glutamate + L-Alanine | cytosol | - | WP_000628412.1 or WP_000582539.1 or WP_002083543.1 or WP_000172798.1 or WP_000411021.1 or WP_000487966.1 | -
rxn12644_c0: methionyl aminopeptidase | H2O + ala-L-Thr-L ⇌ L-Threonine + L-Alanine | cytosol | - | WP_000628412.1 or WP_000582539.1 or WP_002083543.1 or WP_000172798.1 or WP_000411021.1 or WP_000487966.1 | -
rxn12639_c0: aminopeptidase | Ala-Gln + H2O ⇌ L-Alanine + L-Glutamine | cytosol | 3.4.13.18 | WP_000628412.1 or WP_000582539.1 or WP_002083543.1 or WP_000172798.1 or WP_000411021.1 or WP_000487966.1 | -
rxn12633_c0: aminopeptidase | H2O + ala-L-asp-L ⇌ L-Alanine + L-Aspartate | cytosol | 3.4.13.18 | WP_000628412.1 or WP_000582539.1 or WP_002083543.1 or WP_000172798.1 or WP_000411021.1 or WP_000487966.1 | -
rxn12642_c0: aminopeptidase | Ala-His + H2O ⇌ L-Alanine + L-Histidine | cytosol | 3.4.13.18 | WP_000628412.1 or WP_000582539.1 or WP_002083543.1 or WP_000172798.1 or WP_000411021.1 or WP_000487966.1 | -
rxn12636_c0: methionyl aminopeptidase | met-L-ala-L + H2O + H+ ⇌ L-Alanine + L-Methionine | cytosol | - | WP_000628412.1 or WP_000582539.1 or WP_002083543.1 or WP_000172798.1 or WP_000411021.1 or WP_000487966.1 | -
rxn07439_c0: L-methionine:thioredoxin-disulfide S-oxidoreductase [L-methionine (R)-S-oxide-forming] | H2O + L-Methionine + trdox ⇌ L-Methionine (R)-S-oxide + trdrd | cytosol | 1.8.4.14 | WP_000494340.1 | -
rxn05733_c0: O3-acetyl-L-serine:thiosulfate 2-amino-2-carboxyethyltransferase (reducing, L-cysteine-forming) | H2S2O3 + O-Acetyl-L-serine + trdrd → Acetate + Sulfite + H+ + L-Cysteine + trdox | cytosol | 2.5.1.47, 2.5.1.49 | WP_000762269.1 or WP_001261717.1 or WP_000635842.1 or WP_000943138.1 | -
rxn05902_c0: sulphite reductase | 3 Oxidizedferredoxin + 3 H2O + H2S ⇌ 3 Reducedferredoxin + 6 H+ + Sulfite | cytosol | 1.8.7.1 | WP_253265865.1 | -
rxn01816_c0: O-Succinyl-L-homoserine succinate-lyase (adding cysteine) | Succinate + H+ + Cystathionine ⇌ L-Cysteine + O-Succinyl-L-homoserine | cytosol | 2.5.1.48 | WP_000108149.1 | -
rxn07438_c0: peptide-methionine:thioredoxin-disulfide S-oxidoreductase | Peptide-L-methionine + H2O + trdox ⇌ Peptide-L-methionine (R)-S-oxide + trdrd | cytosol | 1.8.4.12 | WP_000290172.1 | -
rxn05256_c0: AMP,sulfite:thioredoxin-disulfide oxidoreductase(adenosine-5'-phosphosulfate-forming) | APS + trdrd → AMP + H+ + Sulfite + trdox | cytosol | 1.8.4.10 | WP_000959017.1 | -
rxn09296_c0: hydrogen peroxide reductase (thioredoxin) | H2O2 + trdrd → 2 H2O + trdox | cytosol | 1.11.1.- | WP_000633712.1 | -
rxn12635_c0: aminopeptidase | H2O + Gly-Met ⇌ Glycine + L-Methionine | cytosol | 3.4.13.18 | WP_000628412.1 or WP_000582539.1 or WP_002083543.1 or WP_000172798.1 or WP_000411021.1 or WP_000487966.1 | -
rxn12845_c0: Gly-Leu aminopeptidase | Gly-Leu + H2O ⇌ Glycine + L-Leucine | cytosol | 3.4.11.2 | WP_000628412.1 or WP_000582539.1 or WP_002083543.1 or WP_000172798.1 or WP_000411021.1 or WP_000487966.1 | -
rxn12645_c0: methionyl aminopeptidase | H2O + gly-asn-L ⇌ Glycine + L-Asparagine | cytosol | - | WP_000628412.1 or WP_000582539.1 or WP_002083543.1 or WP_000172798.1 or WP_000411021.1 or WP_000487966.1 | -
rxn04989_c0: L-phenylalanine,tetrahydrobiopterin:oxygen oxidoreductase(4-hydroxylating) | O2 + L-Phenylalanine + Tetrahydrobiopterin → 4a-Hydroxytetrahydrobiopterin + L-Tyrosine | cytosol | 1.14.16.1 | WP_000163195.1 | -
rxn03236_c0: 4a-hydroxytetrahydrobiopterin hydro-lyase | 4a-Hydroxytetrahydrobiopterin ⇌ H2O + Dihydrobiopterin | cytosol | 4.2.1.96 | WP_000979537.1 | -
rxn02898_c0: O-Succinylbenzoyl-CoA 1,4-dihydroxy-2-naphthoate-lyase | Succinylbenzoyl-CoA → CoA + 1-4-Dihydroxy-2-naphthoate | cytosol | 4.1.3.36 | WP_000963888.1 | -
rxn08807_c0: Lysophospholipase L1 (2-acylglycerophosphoethanolamine, n-C16:1) (periplasm) | 1-Acyl-sn-glycero-3-phosphoethanolamine hexadec-9-enoyl + H2O ⇌ Glycerophosphoethanolamine + hexadecenoate + H+ | cytosol | 3.1.1.5 | WP_001102605.1 or WP_000267429.1 | -
rxn08838_c0: Lysophospholipase L2 (2-acylglycerophosphoethanolamine, n-C12:0) | 2-Acyl-sn-glycero-3-phosphoethanolamine dodecanoyl + H2O ⇌ H+ + Glycerophosphoethanolamine + ddca | cytosol | 3.1.1.5 | WP_001102605.1 or WP_000267429.1 | -
rxn08809_c0: Lysophospholipase L1 (2-acylglycerophosphoethanolamine, n-C18:1) (periplasm) | L-2-Lysophosphatidylethanolamine + H2O ⇌ H+ + Glycerophosphoethanolamine + octadecenoate | cytosol | 3.1.1.5 | WP_001102605.1 or WP_000267429.1 | -
rxn08841_c0: Lysophospholipase L2 (2-acylglycerophosphoethanolamine, n-C16:0) | 2-Acyl-sn-glycero-3-phosphoethanolamine (n-C16:0) + H2O ⇌ Palmitate + H+ + Glycerophosphoethanolamine | cytosol | 3.1.1.5 | WP_001102605.1 or WP_000267429.1 | -
rxn08799_c0: Lysophospholipase L1 (2-acylglycerophosphotidate, n-C16:0) (periplasm) | 1-hexadecanoyl-sn-glycerol 3-phosphate + H2O ⇌ 2 H+ + Glycerol-3-phosphate + Palmitate | cytosol | 3.1.1.5 | WP_001102605.1 or WP_000267429.1 | -
rxn10262_c0: isopentadecanoyl-CDPdiacylglycerol:sn-glycerol-3-phosphate 3-phosphatidyltransferase | Glycerol-3-phosphate + CDP-1,2-diisopentadecanoylglycerol ⇌ Diisopentadecanoylphosphatidylglycerophosphate + CMP | cytosol | 2.7.8.5 | WP_001052967.1 | -
rxn08817_c0: Lysophospholipase L2 (2-acylglycerophosphotidate, n-C12:0) | 2-dodecanoyl-sn-glycerol 3-phosphate + H2O ⇌ ddca + 2 H+ + Glycerol-3-phosphate | cytosol | 3.1.1.5 | WP_001102605.1 or WP_000267429.1 | -
rxn08796_c0: Lysophospholipase L1 (2-acylglycerophosphotidate, n-C12:0) (periplasm) | 1-dodecanoyl-sn-glycerol 3-phosphate + H2O ⇌ H+ + Glycerol-3-phosphate + ddca | cytosol | 3.1.1.5 | WP_001102605.1 or WP_000267429.1 | -
rxn08823_c0: Lysophospholipase L2 (2-acylglycerophosphotidate, n-C18:1) | 2-octadec-11-enoyl-sn-glycerol 3-phosphate + H2O ⇌ octadecenoate + 2 H+ + Glycerol-3-phosphate | cytosol | 3.1.1.5 | WP_001102605.1 or WP_000267429.1 | -
rxn08802_c0: Lysophospholipase L1 (2-acylglycerophosphotidate, n-C18:1) (periplasm) | 1-octadec-11-enoyl-sn-glycerol 3-phosphate + H2O ⇌ 2 H+ + Glycerol-3-phosphate + octadecenoate | cytosol | 3.1.1.5 | WP_001102605.1 or WP_000267429.1 | -
rxn10263_c0: anteisopentadecanoyl-CDPdiacylglycerol:sn-glycerol-3-phosphate 3-phosphatidyltransferase | Glycerol-3-phosphate + CDP-1,2-dianteisopentadecanoylglycerol ⇌ Dianteisopentadecanoylphosphatidylglycerophosphate + CMP | cytosol | 2.7.8.5 | WP_001052967.1 | -
rxn09111_c0: Phosphatidylglycerol synthase (n-C16:0) | CDP-1,2-dihexadecanoylglycerol + Glycerol-3-phosphate ⇌ Phosphatidylglycerophosphate dihexadecanoyl + CMP | cytosol | 2.7.8.5 | WP_001052967.1 | -
rxn09114_c0: Phosphatidylglycerol synthase (n-C18:1) | CDP-1,2-dioctadec-11-enoylglycerol + Glycerol-3-phosphate ⇌ Phosphatidylglycerophosphate dioctadec-11-enoyl + CMP | cytosol | 2.7.8.5 | WP_001052967.1 | -
rxn08822_c0: Lysophospholipase L2 (2-acylglycerophosphotidate, n-C18:0) | 2-octadecanoyl-sn-glycerol 3-phosphate + H2O ⇌ ocdca + 2 H+ + Glycerol-3-phosphate | cytosol | 3.1.1.5 | WP_001102605.1 or WP_000267429.1 | -
rxn08801_c0: Lysophospholipase L1 (2-acylglycerophosphotidate, n-C18:0) (periplasm) | 1-octadecanoyl-sn-glycerol 3-phosphate + H2O ⇌ H+ + Glycerol-3-phosphate + ocdca | cytosol | 3.1.1.5 | WP_001102605.1 or WP_000267429.1 | -
rxn10264_c0: isohexadecanoyl-CDPdiacylglycerol:sn-glycerol-3-phosphate 3-phosphatidyltransferase | Glycerol-3-phosphate + CDP-1,2-diisohexadecanoylglycerol ⇌ Diisohexadecanoylphosphatidylglycerophosphate + CMP | cytosol | 2.7.8.5 | WP_001052967.1 | -
rxn08821_c0: Lysophospholipase L2 (2-acylglycerophosphotidate, n-C16:1) | 2-hexadec-9-enoyl-sn-glycerol 3-phosphate + H2O ⇌ 2 H+ + Glycerol-3-phosphate + hexadecenoate | cytosol | 3.1.1.5 | WP_001102605.1 or WP_000267429.1 | -
rxn08546_c0: glycerol-3-phosphate acyltransferase (C12:0) | Glycerol-3-phosphate + Dodecanoyl-ACP → ACP + 1-dodecanoyl-sn-glycerol 3-phosphate | cytosol | 2.3.1.15 | WP_000495741.1 or WP_001155960.1 or WP_000786062.1 | -
rxn08017_c0: acyl-[acyl-carrier-protein] synthetase  (n-C16:1) | ATP + ACP + hexadecenoate → Hexadecenoyl-ACP + PPi + AMP + 2 H+ | cytosol | 6.2.1.20 | WP_000495741.1 or WP_001155960.1 or WP_000786062.1 | -
rxn08020_c0: laurate-[acyl-carrier-protein] ligase | ATP + ddca + ACP → PPi + AMP + H+ + Dodecanoyl-ACP | cytosol | 6.2.1.20 | WP_000495741.1 or WP_001155960.1 or WP_000786062.1 | -
rxn08015_c0: acyl-[acyl-carrier-protein] synthetase  (n-C14:1) | ATP + ACP + tetradecenoate → PPi + AMP + 2 H+ + Tetradecenoyl-ACP | cytosol | 6.2.1.20 | WP_000495741.1 or WP_001155960.1 or WP_000786062.1 | -
rxn08548_c0: glycerol-3-phosphate acyltransferase (C14:1) | Tetradecenoyl-ACP + 2 H+ + Glycerol-3-phosphate → ACP + 1-tetradec-7-enoyl-sn-glycerol 3-phosphate | cytosol | 2.3.1.15 | WP_000495741.1 or WP_001155960.1 or WP_000786062.1 | -
rxn08798_c0: Lysophospholipase L1 (2-acylglycerophosphotidate, n-C14:1) (periplasm) | 1-tetradec-7-enoyl-sn-glycerol 3-phosphate + H2O → tetradecenoate + 2 H+ + Glycerol-3-phosphate | cytosol | 3.1.1.5 | WP_001102605.1 or WP_000267429.1 | -
rxn08557_c0: glycerol-3-phosphate dehydrogenase (menaquinone-8) | Glycerol-3-phosphate + Menaquinone 8 → Glycerone-phosphate + Menaquinol 8 | cytosol | 1.1.99.5 | WP_000672830.1 | -
rxn00743_c0: Glycerone phosphate phosphohydrolase (alkaline optimum) | H2O + Glycerone-phosphate → Phosphate + Glycerone | cytosol | 3.1.3.1, 3.1.3.2 | WP_000714908.1 or WP_000935910.1 | -
rxn08527_c0: fumarate reductase | Fumarate + Menaquinol 8 ⇌ Succinate + Menaquinone 8 | cytosol | 1.3.99.1 | WP_000678354.1 | -
rxn08528_c0: fumarate reductase | Fumarate + 2-Demethylmenaquinol 8 ⇌ Succinate + 2-Demethylmenaquinone 8 | cytosol | 1.3.99.1 | WP_000678354.1 | -
rxn08976_c0: quinone reductase | 2-Demethylmenaquinone 8 + NADH + H+ → NAD + 2-Demethylmenaquinol 8 | cytosol | 1.6.5.2, 1.6.5.3 | WP_000908918.1 or WP_130055231.1 or WP_000856600.1 or WP_000682066.1 or WP_001110230.1 | -
rxn08971_c0: NADH dehydrogenase (menaquinone-8 & 0 protons) | Menaquinone 8 + NADH + H+ → Menaquinol 8 + NAD | cytosol | 1.6.5.3 | WP_000908918.1 or WP_130055231.1 or WP_000856600.1 or WP_000682066.1 or WP_001110230.1 | -
rxn08901_c0: Malate dehydrogenase (menaquinone 8 as acceptor) | L-Malate + Menaquinone 8 → Oxaloacetate + Menaquinol 8 | cytosol | 1.1.99.16 | WP_000069147.1 | -
rxn08793_c0: L-Lactate dehydrogenase (menaquinone) | L-Lactate + Menaquinone 8 → Pyruvate + Menaquinol 8 | cytosol | 1.1.2.3 | WP_001038827.1 or WP_057187486.1 or WP_000715339.1 or WP_000715322.1 | -
rxn00460_c0: UTP:pyruvate 2-O-phosphotransferase | UTP + Pyruvate → UDP + Phosphoenolpyruvate + H+ | cytosol | 2.7.1.40 | WP_000151075.1 or WP_130055226.1 | -
rxn00411_c0: CTP:pyruvate 2-O-phosphotransferase | Pyruvate + CTP → Phosphoenolpyruvate + H+ + CDP | cytosol | 2.7.1.40 | WP_000151075.1 or WP_130055226.1 | -
rxn09113_c0: Phosphatidylglycerol synthase (n-C18:0) | Glycerol-3-phosphate + CDP-1,2-dioctadecanoylglycerol ⇌ Phosphatidylglycerophosphate dioctadecanoyl + CMP | cytosol | 2.7.8.5 | WP_001052967.1 | -
rxn09106_c0: phosphatidylglycerol phosphate phosphatase (n-C18:0) | H2O + Phosphatidylglycerophosphate dioctadecanoyl → Phosphate + H+ + Phosphatidylglycerol dioctadecanoyl | cytosol | 3.1.3.27 | - | -
rxn10336_c0: stearoyl-cardiolipin synthase | 2 Phosphatidylglycerol dioctadecanoyl → Glycerol + Stearoylcardiolipin (B. subtilis) | cytosol | - | - | -
rxn08820_c0: Lysophospholipase L2 (2-acylglycerophosphotidate, n-C16:0) | 2-hexadecanoyl-sn-glycerol 3-phosphate + H2O ⇌ 2 H+ + Glycerol-3-phosphate + Palmitate | cytosol | 3.1.1.5 | WP_001102605.1 or WP_000267429.1 | -
rxn09110_c0: Phosphatidylglycerol synthase (n-C14:1) | Glycerol-3-phosphate + CDP-1,2-ditetradec-7-enoylglycerol ⇌ Phosphatidylglycerophosphate ditetradec-7-enoyl + CMP | cytosol | 2.7.8.5 | WP_001052967.1 | -
rxn08818_c0: Lysophospholipase L2 (2-acylglycerophosphotidate, n-C14:0) | 2-tetradecanoyl-sn-glycerol 3-phosphate + H2O ⇌ 2 H+ + Glycerol-3-phosphate + Myristic acid | cytosol | 3.1.1.5 | WP_001102605.1 or WP_000267429.1 | -
rxn08668_c0: Glycerophosphodiester phosphodiesterase (Glycerophosphoserine) | Glycerophosphoserine + H2O ⇌ L-Serine + H+ + Glycerol-3-phosphate | cytosol | 3.1.4.46 | WP_000172594.1 or WP_000042782.1 or WP_001164709.1 or WP_001033628.1 | -
rxn10231_c0: isohexadecanoyl-CDPdiacylglycerol-serine O-phosphatidyltransferase | CDP-1,2-diisohexadecanoylglycerol + L-Serine → Diisohexadecanoylphosphatidylserine + CMP + 2 H+ | cytosol | 2.7.8.8 | WP_000038935.1 or WP_000285417.1 | -
rxn10237_c0: isohexadecanoyl-phosphatidylserine decarboxylase | 2 H+ + Diisohexadecanoylphosphatidylserine → Diisohexadecanoylphosphatidylethanolamine + CO2 | cytosol | 4.1.1.65 | WP_001254999.1 | -
rxn10228_c0: isotetradecanoyl-CDPdiacylglycerol-serine O-phosphatidyltransferase | CDP-1,2-diisotetradecanoylglycerol + L-Serine → Diisotetradecanoylphosphatidylserine + CMP + 2 H+ | cytosol | 2.7.8.8 | WP_000038935.1 or WP_000285417.1 | -
rxn10234_c0: isotetradecanoyl-phosphatidylserine decarboxylase | 2 H+ + Diisotetradecanoylphosphatidylserine → Diisotetradecanoylphosphatidylethanolamine + CO2 | cytosol | 4.1.1.65 | WP_001254999.1 | -
rxn00953_c0: L-Serine hydro-lyase (adding homocysteine) | L-Serine + Homocysteine ⇌ Cystathionine + H2O | cytosol | 4.2.1.22 | WP_001103876.1 | -
rxn00950_c0: Cystathionine L-homocysteine-lyase (deaminating) | H2O + Cystathionine → NH3 + Pyruvate + Homocysteine | cytosol | 4.4.1.8 | WP_000762455.1 or WP_000122297.1 or WP_001175811.1 | -
rxn09206_c0: Phosphatidylserine syntase (n-C14:0) | CDP-1,2-ditetradecanoylglycerol + L-Serine → phosphatidylserine ditetradecanoyl + CMP + 2 H+ | cytosol | 2.7.8.8 | WP_000038935.1 or WP_000285417.1 | -
rxn09198_c0: Phosphatidylserine decarboxylase (n-C14:0) | 2 H+ + phosphatidylserine ditetradecanoyl → phosphatidylethanolamine ditetradecanoyl + CO2 | cytosol | 4.1.1.65 | WP_001254999.1 | -
rxn09209_c0: Phosphatidylserine syntase (n-C16:1) | CDP-1,2-dihexadec-9-enoylglycerol + L-Serine → phosphatidylserine dihexadec-9-enoyl + CMP + 2 H+ | cytosol | 2.7.8.8 | WP_000038935.1 or WP_000285417.1 | -
rxn09201_c0: Phosphatidylserine decarboxylase (n-C16:1) | 2 H+ + phosphatidylserine dihexadec-9-enoyl → phosphatidylethanolamine dihexadec-9enoyl + CO2 | cytosol | 4.1.1.65 | WP_001254999.1 | -
rxn10230_c0: anteisopentadecanoyl-CDPdiacylglycerol-serine O-phosphatidyltransferase | CDP-1,2-dianteisopentadecanoylglycerol + L-Serine → Dianteisopentadecanoylphosphatidylserine + CMP + 2 H+ | cytosol | 2.7.8.8 | WP_000038935.1 or WP_000285417.1 | -
rxn10236_c0: anteisopentadecanoyl-phosphatidylserine decarboxylase | 2 H+ + Dianteisopentadecanoylphosphatidylserine → Dianteisopentadecanoylphosphatidylethanolamine + CO2 | cytosol | 4.1.1.65 | WP_001254999.1 | -
rxn10227_c0: anteisoheptadecanoyl-CDPdiacylglycerol-serine O-phosphatidyltransferase | CDP-1,2-dianteisoheptadecanoylglycerol + L-Serine → Dianteisoheptadecanoylphosphatidylserine + CMP + 2 H+ | cytosol | 2.7.8.8 | WP_000038935.1 or WP_000285417.1 | -
rxn10233_c0: anteisoheptadecanoyl-phosphatidylserine decarboxylase | 2 H+ + Dianteisoheptadecanoylphosphatidylserine → Dianteisoheptadecanoylphosphatidylethanolamine + CO2 | cytosol | 4.1.1.65 | WP_001254999.1 | -
rxn09210_c0: Phosphatidylserine syntase (n-C18:0) | L-Serine + CDP-1,2-dioctadecanoylglycerol → CMP + 2 H+ + phosphatidylserine dioctadecanoyl | cytosol | 2.7.8.8 | WP_000038935.1 or WP_000285417.1 | -
rxn09202_c0: Phosphatidylserine decarboxylase (n-C18:0) | phosphatidylserine dioctadecanoyl + 2 H+ → phosphatidylethanolamine dioctadecanoyl + CO2 | cytosol | 4.1.1.65 | WP_001254999.1 | -
rxn09205_c0: Phosphatidylserine syntase (n-C12:0) | L-Serine + CDP-1,2-didodecanoylglycerol → CMP + 2 H+ + phosphatidylserine didodecanoyl | cytosol | 2.7.8.8 | WP_000038935.1 or WP_000285417.1 | -
rxn09197_c0: Phosphatidylserine decarboxylase (n-C12:0) | phosphatidylserine didodecanoyl + 2 H+ → phosphatidylethanolamine didodecanoyl + CO2 | cytosol | 4.1.1.65 | WP_001254999.1 | -
rxn10229_c0: isopentadecanoyl-CDPdiacylglycerol-serine O-phosphatidyltransferase | L-Serine + CDP-1,2-diisopentadecanoylglycerol → CMP + 2 H+ + Diisopentadecanoylphosphatidylserine | cytosol | 2.7.8.8 | WP_000038935.1 or WP_000285417.1 | -
rxn10235_c0: isopentadecanoyl-phosphatidylserine decarboxylase | Diisopentadecanoylphosphatidylserine + 2 H+ → Diisopentadecanoylphosphatidylethanolamine + CO2 | cytosol | 4.1.1.65 | WP_001254999.1 | -
rxn10226_c0: isoheptadecanoyl-CDPdiacylglycerol-serine O-phosphatidyltransferase | CDP-1,2-diisoheptadecanoylglycerol + L-Serine → Diisoheptadecanoylphosphatidylserine + CMP + 2 H+ | cytosol | 2.7.8.8 | WP_000038935.1 or WP_000285417.1 | -
rxn10232_c0: isoheptadecanoyl-phosphatidylserine decarboxylase | 2 H+ + Diisoheptadecanoylphosphatidylserine → Diisoheptadecanoylphosphatidylethanolamine + CO2 | cytosol | 4.1.1.65 | WP_001254999.1 | -
rxn09211_c0: Phosphatidylserine syntase (n-C18:1) | L-Serine + CDP-1,2-dioctadec-11-enoylglycerol → phosphatidylserine dioctadec-11-enoyl + CMP + 2 H+ | cytosol | 2.7.8.8 | WP_000038935.1 or WP_000285417.1 | -
rxn09203_c0: Phosphatidylserine decarboxylase (n-C18:1) | 2 H+ + phosphatidylserine dioctadec-11-enoyl → phosphatidylethanolamine dioctadec-11-enoyl + CO2 | cytosol | 4.1.1.65 | WP_001254999.1 | -
rxn09207_c0: Phosphatidylserine syntase (n-C14:1) | L-Serine + CDP-1,2-ditetradec-7-enoylglycerol → CMP + 2 H+ + phosphatidylserine ditetradec-7-enoyl | cytosol | 2.7.8.8 | WP_000038935.1 or WP_000285417.1 | -
rxn09199_c0: Phosphatidylserine decarboxylase (n-C14:1) | phosphatidylserine ditetradec-7-enoyl + 2 H+ → phosphatidylethanolamine ditetradec-7-enoyl + CO2 | cytosol | 4.1.1.65 | WP_001254999.1 | -
rxn09208_c0: Phosphatidylserine syntase (n-C16:0) | L-Serine + CDP-1,2-dihexadecanoylglycerol → CMP + 2 H+ + phosphatidylserine dihexadecanoyl | cytosol | 2.7.8.8 | WP_000038935.1 or WP_000285417.1 | -
rxn09200_c0: Phosphatidylserine decarboxylase (n-C16:0) | phosphatidylserine dihexadecanoyl + 2 H+ → phosphatidylethanolamine dihexadecanoyl + CO2 | cytosol | 4.1.1.65 | WP_001254999.1 | -
rxn10260_c0: anteisoheptadecanoyl-CDPdiacylglycerol:sn-glycerol-3-phosphate 3-phosphatidyltransferase | Glycerol-3-phosphate + CDP-1,2-dianteisoheptadecanoylglycerol ⇌ Dianteisoheptadecanoylphosphatidylglycerophosphate + CMP | cytosol | 2.7.8.5 | WP_001052967.1 | -
rxn09109_c0: Phosphatidylglycerol synthase (n-C14:0) | Glycerol-3-phosphate + CDP-1,2-ditetradecanoylglycerol ⇌ Phosphatidylglycerophosphate ditetradecanoyl + CMP | cytosol | 2.7.8.5 | WP_001052967.1 | -
rxn10259_c0: isoheptadecanoyl-CDPdiacylglycerol:sn-glycerol-3-phosphate 3-phosphatidyltransferase | Glycerol-3-phosphate + CDP-1,2-diisoheptadecanoylglycerol ⇌ Diisoheptadecanoylphosphatidylglycerophosphate + CMP | cytosol | 2.7.8.5 | WP_001052967.1 | -
rxn08549_c0: glycerol-3-phosphate acyltransferase (C16:0) | Palmitoyl-ACP + 2 H+ + Glycerol-3-phosphate → ACP + 1-hexadecanoyl-sn-glycerol 3-phosphate | cytosol | 2.3.1.15 | WP_000495741.1 or WP_001155960.1 or WP_000786062.1 | -
rxn08800_c0: Lysophospholipase L1 (2-acylglycerophosphotidate, n-C16:1) (periplasm) | 1-hexadec-9-enoyl-sn-glycerol 3-phosphate + H2O ⇌ 2 H+ + Glycerol-3-phosphate + hexadecenoate | cytosol | 3.1.1.5 | WP_001102605.1 or WP_000267429.1 | -
rxn10261_c0: isotetradecanoyl-CDPdiacylglycerol:sn-glycerol-3-phosphate 3-phosphatidyltransferase | Glycerol-3-phosphate + CDP-1,2-diisotetradecanoylglycerol ⇌ Diisotetradecanoylphosphatidylglycerophosphate + CMP | cytosol | 2.7.8.5 | WP_001052967.1 | -
rxn08797_c0: Lysophospholipase L1 (2-acylglycerophosphotidate, n-C14:0) (periplasm) | H2O + 1-tetradecanoyl-sn-glycerol 3-phosphate ⇌ H+ + Glycerol-3-phosphate + Myristic acid | cytosol | 3.1.1.5 | WP_001102605.1 or WP_000267429.1 | -
rxn09108_c0: Phosphatidylglycerol synthase (n-C12:0) | Glycerol-3-phosphate + CDP-1,2-didodecanoylglycerol ⇌ Phosphatidylglycerophosphate didodecanoyl + CMP | cytosol | 2.7.8.5 | WP_001052967.1 | -
rxn09112_c0: Phosphatidylglycerol synthase (n-C16:1) | Glycerol-3-phosphate + CDP-1,2-dihexadec-9-enoylglycerol ⇌ Phosphatidylglycerophosphate dihexadec-9-enoyl + CMP | cytosol | 2.7.8.5 | WP_001052967.1 | -
rxn08839_c0: Lysophospholipase L2 (2-acylglycerophosphoethanolamine, n-C14:0) | 2-Acyl-sn-glycero-3-phosphoethanolamine tetradecanoyl + H2O ⇌ Myristic acid + H+ + Glycerophosphoethanolamine | cytosol | 3.1.1.5 | WP_001102605.1 or WP_000267429.1 | -
rxn08844_c0: Lysophospholipase L2 (2-acylglycerophosphoethanolamine, n-C18:1) | 2-Acyl-sn-glycero-3-phosphoethanolamine octadec-11-enoyl + H2O ⇌ H+ + Glycerophosphoethanolamine + octadecenoate | cytosol | 3.1.1.5 | WP_001102605.1 or WP_000267429.1 | -
rxn08843_c0: Lysophospholipase L2 (2-acylglycerophosphoethanolamine, n-C18:0) | 2-Acyl-sn-glycero-3-phosphoethanolamine (n-C18:0) + H2O ⇌ H+ + Glycerophosphoethanolamine + ocdca | cytosol | 3.1.1.5 | WP_001102605.1 or WP_000267429.1 | -
rxn08804_c0: Lysophospholipase L1 (2-acylglycerophosphoethanolamine, n-C14:0) (periplasm) | 1-Acyl-sn-glycero-3-phosphoethanolamine tetradecanoyl + H2O ⇌ H+ + Glycerophosphoethanolamine + Myristic acid | cytosol | 3.1.1.5 | WP_001102605.1 or WP_000267429.1 | -
rxn08803_c0: Lysophospholipase L1 (2-acylglycerophosphoethanolamine, n-C12:0) (periplasm) | 1-Acyl-sn-glycero-3-phosphoethanolamine dodecanoyl + H2O ⇌ H+ + Glycerophosphoethanolamine + ddca | cytosol | 3.1.1.5 | WP_001102605.1 or WP_000267429.1 | -
rxn08806_c0: Lysophospholipase L1 (2-acylglycerophosphoethanolamine, n-C16:0) (periplasm) | 1-Acyl-sn-glycero-3-phosphoethanolamine hexadecanoyl + H2O ⇌ H+ + Palmitate + Glycerophosphoethanolamine | cytosol | 3.1.1.5 | WP_001102605.1 or WP_000267429.1 | -
rxn08813_c0: Lysophospholipase L1 (2-acylglycerophosphoglycerol, n-C16:0) (periplasm) | 1-Acyl-sn-glycero-3-phosphoglycerol hexadecanoyl + H2O ⇌ H+ + Palmitate + Glycerophosphoglycerol | cytosol | 3.1.1.5 | WP_001102605.1 or WP_000267429.1 | -
rxn08848_c0: Lysophospholipase L2 (2-acylglycerophosphoglycerol, n-C16:0) | 2-Acyl-sn-glycero-3-phosphoglycerol hexadecanoyl + H2O ⇌ H+ + Palmitate + Glycerophosphoglycerol | cytosol | 3.1.1.5 | WP_001102605.1 or WP_000267429.1 | -
rxn08669_c0: Glycerophosphodiester phosphodiesterase (Glycerophosphoglycerol) | Glycerophosphoglycerol + H2O → Glycerol + H+ + Glycerol-3-phosphate | cytosol | 3.1.4.46 | WP_000172594.1 or WP_000042782.1 or WP_001164709.1 or WP_001033628.1 | -
rxn08814_c0: Lysophospholipase L1 (2-acylglycerophosphoglycerol, n-C16:1) (periplasm) | 1-Acyl-sn-glycero-3-phosphoglycerol hexadec-9-enoyl + H2O ⇌ H+ + Glycerophosphoglycerol + hexadecenoate | cytosol | 3.1.1.5 | WP_001102605.1 or WP_000267429.1 | -
rxn08845_c0: Lysophospholipase L2 (2-acylglycerophosphoglycerol, n-C12:0) | 2-Acyl-sn-glycero-3-phosphoglycerol dodecanoyl + H2O ⇌ H+ + ddca + Glycerophosphoglycerol | cytosol | 3.1.1.5 | WP_001102605.1 or WP_000267429.1 | -
rxn08810_c0: Lysophospholipase L1 (2-acylglycerophosphoglycerol, n-C12:0) (periplasm) | 1-Acyl-sn-glycero-3-phosphoglycerol dodecanoyl + H2O ⇌ H+ + ddca + Glycerophosphoglycerol | cytosol | 3.1.1.5 | WP_001102605.1 or WP_000267429.1 | -
rxn08815_c0: Lysophospholipase L1 (2-acylglycerophosphoglycerol, n-C18:0) (periplasm) | 1-Acyl-sn-glycero-3-phosphoglycerol octadecanoyl + H2O ⇌ H+ + ocdca + Glycerophosphoglycerol | cytosol | 3.1.1.5 | WP_001102605.1 or WP_000267429.1 | -
rxn08850_c0: Lysophospholipase L2 (2-acylglycerophosphoglycerol, n-C18:0) | 2-Acyl-sn-glycero-3-phosphoglycerol octadecanoyl + H2O ⇌ H+ + ocdca + Glycerophosphoglycerol | cytosol | 3.1.1.5 | WP_001102605.1 or WP_000267429.1 | -
rxn08812_c0: Lysophospholipase L1 (2-acylglycerophosphoglycerol, n-C14:1) (periplasm) | 1-Acyl-sn-glycero-3-phosphoglycerol tetradec-7-enoyl + H2O ⇌ H+ + Glycerophosphoglycerol + tetradecenoate | cytosol | 3.1.1.5 | WP_001102605.1 or WP_000267429.1 | -
rxn08846_c0: Lysophospholipase L2 (2-acylglycerophosphoglycerol, n-C14:0) | 2-Acyl-sn-glycero-3-phosphoglycerol tetradecanoyl + H2O ⇌ H+ + Glycerophosphoglycerol + Myristic acid | cytosol | 3.1.1.5 | WP_001102605.1 or WP_000267429.1 | -
rxn08851_c0: Lysophospholipase L2 (2-acylglycerophosphoglycerol, n-C18:1) | 2-Acyl-sn-glycero-3-phosphoglycerol octadec-11-enoyl + H2O ⇌ H+ + Glycerophosphoglycerol + octadecenoate | cytosol | 3.1.1.5 | WP_001102605.1 or WP_000267429.1 | -
rxn08811_c0: Lysophospholipase L1 (2-acylglycerophosphoglycerol, n-C14:0) (periplasm) | 1-Acyl-sn-glycero-3-phosphoglycerol tetradecanoyl + H2O ⇌ H+ + Glycerophosphoglycerol + Myristic acid | cytosol | 3.1.1.5 | WP_001102605.1 or WP_000267429.1 | -
rxn08816_c0: Lysophospholipase L1 (2-acylglycerophosphoglycerol, n-C18:1) (periplasm) | 1-Acyl-sn-glycero-3-phosphoglycerol octadec-11-enoyl + H2O ⇌ H+ + Glycerophosphoglycerol + octadecenoate | cytosol | 3.1.1.5 | WP_001102605.1 or WP_000267429.1 | -
rxn08849_c0: Lysophospholipase L2 (2-acylglycerophosphoglycerol, n-C16:1) | 2-Acyl-sn-glycero-3-phosphoglycerol hexadec-9-enoyl + H2O ⇌ H+ + Glycerophosphoglycerol + hexadecenoate | cytosol | 3.1.1.5 | WP_001102605.1 or WP_000267429.1 | -
rxn09450_c0: fatty-acid--CoA ligase (hexadecenoate), peroxisomal | ATP + CoA + hexadecenoate → Hexadecenoyl-CoA + PPi + AMP | cytosol | - | WP_000980195.1 or WP_001055197.1 or WP_000416319.1 or WP_000429540.1 or WP_000513183.1 or WP_000262983.1 or WP_000281974.1 | -
rxn08842_c0: Lysophospholipase L2 (2-acylglycerophosphoethanolamine, n-C16:1) | 2-Acyl-sn-glycero-3-phosphoethanolamine hexadec-9-enoyl + H2O ⇌ H+ + Glycerophosphoethanolamine + hexadecenoate | cytosol | 3.1.1.5 | WP_001102605.1 or WP_000267429.1 | -
rxn08805_c0: Lysophospholipase L1 (2-acylglycerophosphoethanolamine, n-C14:1) (periplasm) | 1-Acyl-sn-glycero-3-phosphoethanolamine tetradec-7-enoyl + H2O ⇌ H+ + Glycerophosphoethanolamine + tetradecenoate | cytosol | 3.1.1.5 | WP_001102605.1 or WP_000267429.1 | -
rxn09448_c0: fatty-acid--CoA ligase (octadecenoate) | ATP + CoA + octadecenoate → Octadecenoyl-CoA + PPi + AMP | cytosol | - | WP_000980195.1 or WP_001055197.1 or WP_000416319.1 or WP_000429540.1 or WP_000513183.1 or WP_000262983.1 or WP_000281974.1 | -
rxn10126_c0: succinate dehyrdogenase | FADH2 + Ubiquinone-8 → FAD + H+ + Ubiquinol-8 | cytosol | - | WP_000678354.1 | -
rxn08084_c0: 1-tetradecanoyl-sn-glycerol 3-phosphate O-acyltransferase (n-C14:0) | Myristoyl-ACP + 1-tetradecanoyl-sn-glycerol 3-phosphate + H+ → ACP + 1,2-ditetradecanoyl-sn-glycerol 3-phosphate | cytosol | 2.3.1.51 | WP_000616579.1 | -
rxn08307_c0: CDP-diacylglycerol synthetase (n-C14:0) | CTP + 1,2-ditetradecanoyl-sn-glycerol 3-phosphate → PPi + H+ + CDP-1,2-ditetradecanoylglycerol | cytosol | 2.7.7.41 | WP_000813589.1 | -
rxn05444_c0: 15-methyl-trans-hexa-dec-2-enoyl-ACP:NAD+ oxidoreductase (A-specific) | 15-methyl-trans-hexa-dec-2-enoyl-ACP + NADH + H+ → 15-methyl-hexa-decanoyl-ACP + NAD | cytosol | 1.3.1.0 | WP_000421885.1 | -
rxn00816_c0: Lactose galactohydrolase | LACT + H2O ⇌ Galactose + D-Glucose | cytosol | 3.2.1.108, 3.2.1.23 | WP_000483044.1 | -
rxn08933_c0: Maltodextrin glucosidase (maltotetraose) | H2O + Maltotetraose ⇌ D-Glucose + Amylotriose | cytosol | - | WP_000415168.1 | -
rxn08936_c0: Maltodextrin glucosidase (maltoheptaose) | Maltoheptaose + H2O ⇌ Maltohexaose + D-Glucose | cytosol | - | WP_000415168.1 | -
rxn08942_c0: Maltodextrin phosphorylase (maltohexaose) | Phosphate + Maltohexaose ⇌ Glucose-1-phosphate + Maltopentaose | cytosol | - | WP_000494092.1 | -
rxn08941_c0: Maltodextrin phosphorylase (maltopentaose) | Maltopentaose + Phosphate ⇌ Glucose-1-phosphate + Maltotetraose | cytosol | - | WP_000494092.1 | -
rxn05740_c0: 1,4-alpha-glucan-branching enzyme | Phosphate + Glycogen ⇌ Glucose-1-phosphate + glycogen(n-1) | cytosol | - | WP_000494092.1 | -
rxn08615_c0: glycogen synthase (ADPGlc) | glycogen(n-1) + ADPglucose ⇌ Glycogen + ADP | cytosol | 2.4.1.21 | WP_002081949.1 | -
rxn11944_c0: Methyltransferase | S-Adenosyl-L-methionine + Tetrahydropteroyltri-L-glutamate → S-Adenosyl-homocysteine + 5-Methyltetrahydropteroyltri-L-glutamate + H+ | cytosol | 2.1.1.- | WP_001007602.1 | -
rxn08296_c0: diacylglycerol kinase (n-C14:1) | 1,2-Diacyl-sn-glycerol ditetradec-7-enoyl + ATP → 1,2-ditetradec-7-enoyl-sn-glycerol 3-phosphate + ADP | cytosol | 2.7.1.107 | WP_000715475.1 | -
rxn08308_c0: CDP-diacylglycerol synthetase (n-C14:1) | CTP + 1,2-ditetradec-7-enoyl-sn-glycerol 3-phosphate → CDP-1,2-ditetradec-7-enoylglycerol + PPi + H+ | cytosol | 2.7.7.41 | WP_000813589.1 | -
rxn10254_c0: anteisoheptadecanoyl-Diacylglycerol kinase | 1,2-Dianteisoheptadecanoyl-sn-glycerol + ATP ⇌ 1,2-dianteisoheptadecanoyl-sn-glycerol 3-phosphate + ADP | cytosol | 2.7.1.107 | WP_000715475.1 | -
rxn10221_c0: anteisoheptadecanoyl-phosphatidate cytidylyltransferase | CTP + 1,2-dianteisoheptadecanoyl-sn-glycerol 3-phosphate → PPi + H+ + CDP-1,2-dianteisoheptadecanoylglycerol | cytosol | 2.7.7.41 | WP_000813589.1 | -
rxn08471_c0: FMNH2-dependent monooxygenase (sulfoacetate) | FMNH2 + Sulfoacetate + O2 → Glyoxalate + FMN + H2O + H+ + Sulfite | cytosol | - | WP_000422254.1 | -
rxn05734_c0: aldehyde dehydrogenase (glyoxylate, NAD) | H2O + NAD + Glyoxalate ⇌ Oxalate + NADH + 2 H+ | cytosol | - | WP_000028385.1 or WP_130055187.1 | -
rxn23589_c0: RXN-13329 | NH3 + Glyoxalate → H2O + Iminoglycine | cytosol | - | - | -
rxn09265_c0: Spermidine acetyltransferase (N8) | Acetyl-CoA + Spermidine → N8-Acetylspermidine + CoA + H+ | cytosol | 2.3.1.57 | WP_001071085.1 | -
rxn05401_c0: 13-methyl-3-oxo-tetra-decanoyl-ACP:NADP+ oxidoreductase | 13-methyl-3-oxo-tetra-decanoyl-ACP + NADPH + H+ ⇌ 13-methyl-3-hydroxy-tetra-decanoyl-ACP + NADP | cytosol | 1.1.1.0 | WP_000677145.1 | -
rxn05402_c0: 13-methyl-3-hydroxy-tetra-decanoyl-ACP hydro-lyase | 13-methyl-3-hydroxy-tetra-decanoyl-ACP ⇌ H2O + 13-methyl-trans-tetra-dec-2-enoyl-ACP | cytosol | 4.2.1.0 | WP_000418180.1 or WP_000931959.1 or WP_000547637.1 or WP_001247407.1 | -
rxn05443_c0: 13-methyl-trans-tetra-dec-2-enoyl-ACP:NAD+ oxidoreductase (A-specific) | 13-methyl-trans-tetra-dec-2-enoyl-ACP + NADH + H+ → 13-methyl-tetra-decanoyl-ACP + NAD | cytosol | 1.3.1.0 | WP_000421885.1 | -
rxn00264_c0: (S)-Malate:oxygen oxidoreductase | O2 + L-Malate → H2O2 + Oxaloacetate | cytosol | 1.1.3.3 | WP_000069147.1 | -
rxn05418_c0: 8-methyl-3-oxo-nonanoyl-ACP:NADP+ oxidoreductase | 8-methyl-3-oxo-nonanoyl-ACP + NADPH + H+ ⇌ 8-methyl-3-hydroxy-nonanoyl-ACP + NADP | cytosol | 1.1.1.0 | WP_000677145.1 | -
rxn10060_c0: NAD kinase (dTTP) | TTP + NAD → dTDP + NADP + H+ | cytosol | 2.7.1.23 | WP_000673196.1 | -
rxn10307_c0: palmitoyl-lipoteichoic acid synthesis (n=24), linked, N-acetylglucosamine substituted | 24 UDP-N-acetylglucosamine + Palmitoyllipoteichoic acid (n=24), linked, unsubstituted ⇌ Palmitoyllipoteichoic acid (n=24), linked, N-acetyl-D-glucosamine + 24 UDP | cytosol | 2.7.8.- | WP_000378320.1 | -
rxn12638_c0: methionyl aminopeptidase | gly-pro-L + H2O → Glycine + L-Proline | cytosol | - | WP_000628412.1 or WP_000582539.1 or WP_002083543.1 or WP_000172798.1 or WP_000411021.1 or WP_000487966.1 | -
rxn13741_c0: proline oxidase | L-Proline + Ubiquinone-8 → H+ + 1-Pyrroline-5-carboxylate + Ubiquinol-8 | cytosol | 1.5.1.2 | WP_000436780.1 | -
rxn05248_c0: FACOAL150(anteiso) | fa4 + ATP + CoA → fa4coa + PPi + AMP | cytosol | 6.2.1.3 | WP_000980195.1 or WP_001055197.1 or WP_000416319.1 or WP_000429540.1 or WP_000513183.1 or WP_000262983.1 or WP_000281974.1 | -
rxn08792_c0: lactate oxidation | L-Lactate + Ubiquinone-8 → Pyruvate + Ubiquinol-8 | cytosol | 1.1.2.3 | WP_001038827.1 or WP_057187486.1 or WP_000715339.1 or WP_000715322.1 | -